Cyanoamino acid metabolism - Pseudomonas sp. ML2-2023-6
KEGG pathway psmz00460
Organism: Pseudomonas sp. ML2-2023-6 (Prokaryotes > Bacteria > other Gammaproteobacteria > Pseudomonas)
Projected from a reference pathway through KEGG orthologs, so not all of it need apply to this organism.
Only part of this genome's gene assignments is listed here.
Class: Metabolism > Metabolism of other amino acids

## Reactions
3-Cyano-L-alanine => gamma-Glutamyl-beta-cyanoalanine. 3-Cyano-L-alanine + L-Glutamate <=> gamma-Glutamyl-beta-cyanoalanine + H2O (R03970, EC 2.3.2.2). Catalysed by gamma-glutamyltranspeptidase / glutathione hydrolase: ggt (V6L79_15870), ggt (V6L79_24630).
3-Aminopropiononitrile => gamma-Glutamyl-beta-aminopropiononitrile. 3-Aminopropiononitrile + L-Glutamate <=> gamma-Glutamyl-beta-aminopropiononitrile + H2O (R03971, EC 2.3.2.2). Catalysed by gamma-glutamyltranspeptidase / glutathione hydrolase: ggt.
Dhurrin => (S)-4-Hydroxymandelonitrile. Dhurrin + H2O <=> (S)-4-Hydroxymandelonitrile + beta-D-Glucose (R10035, EC 3.2.1.21). Catalysed by beta-glucosidase: bglX (V6L79_21070).
Glycine <=> L-Serine. 5,10-Methylenetetrahydrofolate + Glycine + H2O <=> Tetrahydrofolate + L-Serine (R00945, EC 2.1.2.1). Catalysed by glycine hydroxymethyltransferase: glyA (V6L79_04985), glyA (V6L79_06620).
Glycine => Hydrogen cyanide. Glycine + 2 Acceptor <=> Hydrogen cyanide + CO2 + 2 Reduced acceptor (R05704, EC 1.4.99.5). Catalysed by hydrogen cyanide synthase HcnB: hcnB (V6L79_12995).
Prunasin => Mandelonitrile. Prunasin + H2O <=> Mandelonitrile + D-Glucose (R02558, EC 3.2.1.21). Catalysed by beta-glucosidase: bglX.
Amygdalin => Prunasin. Prunasin + D-Glucose <=> Amygdalin + H2O (R02985, EC 3.2.1.21). Catalysed by beta-glucosidase: bglX.
Lotaustralin => (2R)-2-Hydroxy-2-methylbutanenitrile. Lotaustralin + H2O <=> (2R)-2-Hydroxy-2-methylbutanenitrile + beta-D-Glucose (R10039, EC 3.2.1.21). Catalysed by beta-glucosidase: bglX.
Linamarin => Acetone cyanohydrin. Linamarin + H2O <=> Acetone cyanohydrin + beta-D-Glucose (R10040, EC 3.2.1.21). Catalysed by beta-glucosidase: bglX.
